Andres (Talon-Jost/SynCom): rosmarinic acid biosynthesis I
Organism: an organism or community that the file does not name
8 reactions and 9 genes.

1. L-Tryptophan:2-oxoglutarate aminotransferase, EC 2.6.1.1, 2.6.1.57, 2.6.1.27
   2-Oxoglutarate + L-Tryptophan <=> L-Glutamate + Indolepyruvate  (cytosol)
   Genes: gnl_DSMZ_unitig_0_quiver_consensus_1770582_1769404 or gnl_DSMZ_unitig_0_quiver_consensus_2192522_2191335 or gnl_DSMZ_unitig_0_quiver_consensus_2870166_2871335 or gnl_DSMZ_unitig_0_quiver_consensus_5785634_5786785

2. 5-Hydroxy-L-tryptophan:2-oxoglutarate aminotransferase, EC 2.6.1.1, 2.6.1.57, 2.6.1.27
   2-Oxoglutarate + 5-Hydroxy-L-tryptophan <=> L-Glutamate + 5-Hydroxyindolepyruvate  (cytosol)
   Genes: gnl_DSMZ_unitig_0_quiver_consensus_1770582_1769404 or gnl_DSMZ_unitig_0_quiver_consensus_2192522_2191335 or gnl_DSMZ_unitig_0_quiver_consensus_2870166_2871335 or gnl_DSMZ_unitig_0_quiver_consensus_5785634_5786785

3. L-phenylalanine ammonia-lyase (trans-cinnamate-forming), EC 4.3.1.23, 4.3.1.25
   L-Phenylalanine => NH3 + (E)-Cinnamate  (cytosol)
   Genes: gnl_DSMZ_unitig_0_quiver_consensus_2948280_2949755 or gnl_DSMZ_unitig_0_quiver_consensus_482733_484262 or gnl_DSMZ_unitig_0_quiver_consensus_556848_555454

4. Phenyllactate:NAD+ oxidoreductase, EC 1.1.1.110, 1.1.1.222
   NAD + PLCT <=> H+ + NADH + Phenylpyruvate  (cytosol)
   Genes: gnl_DSMZ_unitig_0_quiver_consensus_5118263_5119129

5. Phenyllactate:NADP+ oxidoreductase, EC 1.1.1.110, 1.1.1.222
   NADP + PLCT <=> H+ + NADPH + Phenylpyruvate  (cytosol)
   Genes: gnl_DSMZ_unitig_0_quiver_consensus_5118263_5119129

6. Ferulate:CoA ligase (AMP-forming), EC 6.2.1.34
   ATP + CoA + Ferulate => PPi + H+ + AMP + Feruloyl-CoA  (cytosol)
   Genes: gnl_DSMZ_unitig_0_quiver_consensus_2866442_2868511

7. 4-hydroxyphenyllactate:NAD+ oxidoreductase, EC 1.1.1.110, 1.1.1.222
   NAD + HPL <=> H+ + NADH + p-hydroxyphenylpyruvate  (cytosol)
   Genes: gnl_DSMZ_unitig_0_quiver_consensus_5118263_5119129

8. 4-Hydroxyphenyllactate:NADP+ oxidoreductase, EC 1.1.1.110, 1.1.1.222
   NADP + HPL <=> H+ + NADPH + p-hydroxyphenylpyruvate  (cytosol)
   Genes: gnl_DSMZ_unitig_0_quiver_consensus_5118263_5119129